alpha-Linolenic acid metabolism in Limosilactobacillus reuteri
Subsystem of Lactobacillus reuteri strain I49 (Tjmoutinho/Lactobacillus), a genome-scale metabolic model of Limosilactobacillus reuteri. It holds 3 reactions and 1 gene.
The model file names no subsystems; reactions are grouped by the subsystem or pathway that their identifiers have in BiGG, VMH, KEGG or MetaCyc, so a group may be only a fragment of its pathway.

- NAD + 3-Hydroxy-OPC8-CoA <=> NADH + H+ + 3-Oxo-OPC8-CoA in the cytosol. rxn07680 (EC 1.1.1.211, 1.1.1.35), encoded by 1598_._349_._peg_._962.
- NAD + 3-Hydroxy-OPC4-CoA <=> NADH + H+ + 3-Oxo-OPC4-CoA in the cytosol. rxn07688 (EC 1.1.1.211, 1.1.1.35), encoded by 1598_._349_._peg_._962.
- NAD + 3-Hydroxy-OPC6-CoA <=> NADH + H+ + 3-Oxo-OPC6-CoA in the cytosol. rxn07684 (EC 1.1.1.211, 1.1.1.35), encoded by 1598_._349_._peg_._962.